Fatty acid biosynthesis in Listeria monocytogenes serotype 4b (strain CLIP80459)
Subsystem of Path2Models BMID000000141847, a genome-scale metabolic model of Listeria monocytogenes serotype 4b (strain CLIP80459). It holds 43 reactions and 14 genes.
The model assigns no subsystems; reactions are grouped by the KEGG pathway of their KEGG reaction, so a group may be only a fragment of its pathway. Arrows are two-way because the pipeline did not curate directions.

1. Hexadecanoyl-[acyl-carrier protein]:malonyl-CoA C-acyltransferase(decarboxylating, oxoacyl- and enoyl-reducing), EC 1.3.1.9, 2.3.1.86
   H(+) + NADH(2-) + trans-Hexadec-2-enoyl-[acp] <=> NAD(+) + palmitoyl-[acyl-carrier protein]  (intracellular)
   Genes: Lm4b_00829 or Lm4b_00990 or Lm4b_01702b

2. Hexadecanoyl-[acyl-carrier protein:malonyl-CoA C-acyltransferase(decarboxylating, oxoacyl- and enoyl-reducing and thioester-hydrolysing), EC 1.3.1.10, 2.3.1.85
   H(+) + trans-Hexadec-2-enoyl-[acp] + NADPH <=> NADP(+) + palmitoyl-[acyl-carrier protein]  (intracellular)
   Genes: Lm4b_01702b or Lm4b_00829 or Lm4b_00990

3. R07762, EC 2.3.1.179, 2.3.1.199, 2.3.1.41
   CO(2) + 3-Oxostearoyl-[acp] + holo-[acyl-carrier protein] <=> carboxyacetyl-[acyl-carrier protein] + palmitoyl-[acyl-carrier protein]  (intracellular)
   Genes: Lm4b_02228

4. Acyl-[acyl-carrier-protein]:malonyl-[acyl-carrier-protein] C-acyltransferase (decarboxylating), EC 2.3.1.179, 2.3.1.180, 2.3.1.41, 2.3.1.85, 2.3.1.86
   acetyl-[acyl-carrier protein] + carboxyacetyl-[acyl-carrier protein] <=> acetoacetyl-[acyl-carrier protein] + CO(2) + holo-[acyl-carrier protein]  (intracellular)
   Genes: Lm4b_02229 or Lm4b_02228

5. acetyl-CoA:[acyl-carrier-protein] S-acetyltransferase, EC 2.3.1.179, 2.3.1.180, 2.3.1.38, 2.3.1.41, 2.3.1.85, 2.3.1.86
   CoA + acetyl-[acyl-carrier protein] <=> acetyl-CoA(4-) + holo-[acyl-carrier protein]  (intracellular)
   Genes: Lm4b_02229

6. Tetradecanoyl-[acyl-carrier protein]:malonyl-[acyl-carrier-protein] C-acyltransferase (decarboxylating), EC 2.3.1.179, 2.3.1.180, 2.3.1.41, 2.3.1.85, 2.3.1.86
   CO(2) + 3-oxopalmitoyl-[acyl-carrier protein] + holo-[acyl-carrier protein] <=> carboxyacetyl-[acyl-carrier protein] + myristoyl-[acyl-carrier protein]  (intracellular)
   Genes: Lm4b_02228

7. dodecanoyl-[acyl-carrier-protein]:malonyl-[acyl-carrier-protein] C-acyltransferase (decarboxylating), EC 2.3.1.179, 2.3.1.180, 2.3.1.41, 2.3.1.85, 2.3.1.86
   CO(2) + 3-Oxotetradecanoyl-[acp] + holo-[acyl-carrier protein] <=> carboxyacetyl-[acyl-carrier protein] + a dodecanoyl-[acp]  (intracellular)
   Genes: Lm4b_02228

8. Dodecanoyl-[acyl-carrier protein]:malonyl-CoA C-acyltransferase(decarboxylating, oxoacyl- and enoyl-reducing), EC 1.3.1.9, 2.3.1.86
   H(+) + NADH(2-) + trans-Dodec-2-enoyl-[acp] <=> a dodecanoyl-[acp] + NAD(+)  (intracellular)
   Genes: Lm4b_00829 or Lm4b_00990 or Lm4b_01702b

9. Dodecanoyl-[acyl-carrier protein]: malonyl-CoA C-acyltransferase(decarboxylating, oxoacyl- and enoyl-reducing and thioester-hydrolysing), EC 1.3.1.10, 2.3.1.85
   H(+) + trans-Dodec-2-enoyl-[acp] + NADPH <=> NADP(+) + a dodecanoyl-[acp]  (intracellular)
   Genes: Lm4b_01702b or Lm4b_00829 or Lm4b_00990

10. Dodecanoyl-[acyl-carrier-protein] hydrolase, EC 3.1.2.14, 3.1.2.21
   H2O + a dodecanoyl-[acp] <=> H(+) + laurate + holo-[acyl-carrier protein]  (intracellular)

11. Decanoyl-[acyl-carrier protein]:malonyl-[acyl-carrier-protein] C-acyltransferase (decarboxylating), EC 2.3.1.179, 2.3.1.180, 2.3.1.41, 2.3.1.85, 2.3.1.86
   CO(2) + 3-Oxododecanoyl-[acp] + holo-[acyl-carrier protein] <=> decanoyl-[acyl-carrier protein] + carboxyacetyl-[acyl-carrier protein]  (intracellular)
   Genes: Lm4b_02228

12. Decanoyl-[acyl-carrier protein]:malonyl-CoA C-acyltransferase(decarboxylating, oxoacyl- and enoyl-reducing), EC 1.3.1.9, 2.3.1.86
   H(+) + NADH(2-) + trans-Dec-2-enoyl-[acp] <=> decanoyl-[acyl-carrier protein] + NAD(+)  (intracellular)
   Genes: Lm4b_00829 or Lm4b_00990 or Lm4b_01702b

13. Decanoyl-[acyl-carrier protein]:malonyl-CoA C-acyltransferase(decarboxylating, oxoacyl- and enoyl-reducing and thioester-hydrolysing), EC 1.3.1.10, 2.3.1.85
   H(+) + trans-Dec-2-enoyl-[acp] + NADPH <=> decanoyl-[acyl-carrier protein] + NADP(+)  (intracellular)
   Genes: Lm4b_01702b or Lm4b_00829 or Lm4b_00990

14. Butyryl-[acyl-carrier protein]:malonyl-CoA C-acyltransferase(decarboxylating, oxoacyl- and enoyl-reducing and thioester-hydrolysing), EC 1.3.1.10
   H(+) + But-2-enoyl-[acyl-carrier protein] + NADPH <=> Butyryl-[acp] + NADP(+)  (intracellular)
   Genes: Lm4b_01702b or Lm4b_00829 or Lm4b_00990

15. Butyryl-[acyl-carrier protein]:malonyl-CoA C-acyltransferase(decarboxylating, oxoacyl- and enoyl-reducing), EC 1.3.1.9, 2.3.1.86
   H(+) + NADH(2-) + But-2-enoyl-[acyl-carrier protein] <=> Butyryl-[acp] + NAD(+)  (intracellular)
   Genes: Lm4b_00829 or Lm4b_00990 or Lm4b_01702b

16. butyryl-[acyl-carrier protein]:malonyl-[acyl-carrier-protein] C-acyltransferase (decarboxylating), EC 2.3.1.179, 2.3.1.180, 2.3.1.41, 2.3.1.85, 2.3.1.86
   CO(2) + 3-Oxohexanoyl-[acp] + holo-[acyl-carrier protein] <=> carboxyacetyl-[acyl-carrier protein] + Butyryl-[acp]  (intracellular)
   Genes: Lm4b_02228

17. Octanoyl-[acyl-carrier protein]:malonyl-[acyl-carrier-protein] C-acyltransferase (decarboxylating), EC 2.3.1.179, 2.3.1.180, 2.3.1.41, 2.3.1.85, 2.3.1.86
   CO(2) + 3-Oxodecanoyl-[acp] + holo-[acyl-carrier protein] <=> carboxyacetyl-[acyl-carrier protein] + octanoyl-[acyl-carrier protein]  (intracellular)
   Genes: Lm4b_02228

18. hexanoyl-[acyl-carrier protein]:malonyl-[acyl-carrier-protein] C-acyltransferase (decarboxylating), EC 2.3.1.179, 2.3.1.180, 2.3.1.41, 2.3.1.85, 2.3.1.86
   CO(2) + 3-Oxooctanoyl-[acp] + holo-[acyl-carrier protein] <=> carboxyacetyl-[acyl-carrier protein] + Hexanoyl-[acp]  (intracellular)
   Genes: Lm4b_02228

19. Hexanoyl-[acyl-carrier protein]:malonyl-CoA C-acyltransferase(decarboxylating, oxoacyl- and enoyl-reducing), EC 1.3.1.9, 2.3.1.86
   H(+) + NADH(2-) + trans-Hex-2-enoyl-[acp] <=> Hexanoyl-[acp] + NAD(+)  (intracellular)
   Genes: Lm4b_00829 or Lm4b_00990 or Lm4b_01702b

20. Hexanoyl-[acyl-carrier protein]:oxoacyl- and enoyl-reducing and thioester-hydrolysing), EC 1.3.1.10, 2.3.1.85
   H(+) + trans-Hex-2-enoyl-[acp] + NADPH <=> Hexanoyl-[acp] + NADP(+)  (intracellular)
   Genes: Lm4b_01702b or Lm4b_00829 or Lm4b_00990

21. Tetradecanoyl-[acyl-carrier protein]:malonyl-CoA C-acyltransferase(decarboxylating, oxoacyl- and enoyl-reducing and thioester-hydrolysing), EC 1.3.1.10, 2.3.1.85
   H(+) + trans-Tetradec-2-enoyl-[acp] + NADPH <=> NADP(+) + myristoyl-[acyl-carrier protein]  (intracellular)
   Genes: Lm4b_01702b or Lm4b_00829 or Lm4b_00990

22. Tetradecanoyl-[acyl-carrier protein]:malonyl-CoA C-acyltransferase(decarboxylating, oxoacyl- and enoyl-reducing), EC 1.3.1.9, 2.3.1.86
   H(+) + NADH(2-) + trans-Tetradec-2-enoyl-[acp] <=> myristoyl-[acyl-carrier protein] + NAD(+)  (intracellular)
   Genes: Lm4b_00829 or Lm4b_00990 or Lm4b_01702b

23. Octanoyl-[acyl-carrier protein]:malonyl-CoA C-acyltransferase(decarboxylating, oxoacyl- and enoyl-reducing), EC 1.3.1.9, 2.3.1.86
   H(+) + NADH(2-) + trans-Oct-2-enoyl-[acp] <=> NAD(+) + octanoyl-[acyl-carrier protein]  (intracellular)
   Genes: Lm4b_00829 or Lm4b_00990 or Lm4b_01702b

24. R07765, EC 1.3.1.93
   H(+) + NADH(2-) + (2E)-Octadecenoyl-[acp] <=> Octadecanoyl-[acyl-carrier protein] + NAD(+)  (intracellular)
   Genes: Lm4b_00990 or Lm4b_00829

25. Octanoyl-[acyl-carrier protein]:malonyl-CoA C-acyltransferase(decarboxylating, oxoacyl- and enoyl-reducing and thioester-hydrolysing), EC 1.3.1.10, 2.3.1.85
   H(+) + trans-Oct-2-enoyl-[acp] + NADPH <=> NADP(+) + octanoyl-[acyl-carrier protein]  (intracellular)
   Genes: Lm4b_01702b or Lm4b_00829 or Lm4b_00990

26. R07763, EC 1.1.1.100
   H(+) + 3-Oxostearoyl-[acp] + NADPH <=> 3-Hydroxyoctadecanoyl-[acp] + NADP(+)  (intracellular)
   Genes: Lm4b_01403 or Lm4b_01823 or Lm4b_02788

27. R07764, EC 4.2.1.134
   H2O + (2E)-Octadecenoyl-[acp] <=> 3-Hydroxyoctadecanoyl-[acp]  (intracellular)
   Genes: Lm4b_02493

28. (3R)-3-Hydroxypalmitoyl-[acyl-carrier-protein]:NADP+ oxidoreductase, EC 1.1.1.100, 2.3.1.85, 2.3.1.86
   H(+) + 3-oxopalmitoyl-[acyl-carrier protein] + NADPH <=> (3R)-3-Hydroxypalmitoyl-[acyl-carrier protein] + NADP(+)  (intracellular)
   Genes: Lm4b_01403 or Lm4b_01823 or Lm4b_02788

29. (3R)-3-Hydroxypalmitoyl-[acyl-carrier-protein] hydro-lyase, EC 2.3.1.85, 2.3.1.86, 4.2.1.59, 4.2.1.61
   H2O + trans-Hexadec-2-enoyl-[acp] <=> (3R)-3-Hydroxypalmitoyl-[acyl-carrier protein]  (intracellular)
   Genes: Lm4b_02493

30. (3R)-3-Hydroxytetradecanoyl-[acyl-carrier-protein]:NADP+ oxidoreductase, EC 1.1.1.100, 2.3.1.85, 2.3.1.86
   H(+) + 3-Oxotetradecanoyl-[acp] + NADPH <=> (3R)-3-Hydroxytetradecanoyl-[acyl-carrier protein] + NADP(+)  (intracellular)
   Genes: Lm4b_01403 or Lm4b_01823 or Lm4b_02788

31. (3R)-3-Hydroxypalmitoyl-[acyl-carrier-protein] hydro-lyase, EC 2.3.1.85, 2.3.1.86, 4.2.1.59, 4.2.1.61
   H2O + trans-Tetradec-2-enoyl-[acp] <=> (3R)-3-Hydroxytetradecanoyl-[acyl-carrier protein]  (intracellular)
   Genes: Lm4b_02493

32. (3R)-3-Hydroxydodecanoyl-[acyl-carrier-protein]:NADP+ oxidoreductase, EC 1.1.1.100, 2.3.1.85, 2.3.1.86
   H(+) + 3-Oxododecanoyl-[acp] + NADPH <=> (R)-3-Hydroxydodecanoyl-[acp] + NADP(+)  (intracellular)
   Genes: Lm4b_01403 or Lm4b_01823 or Lm4b_02788

33. (3R)-3-Hydroxybutanoyl-[acyl-carrier-protein] hydro-lyase, EC 2.3.1.85, 2.3.1.86, 4.2.1.58, 4.2.1.59, 4.2.1.60, 4.2.1.61
   H2O + trans-Dodec-2-enoyl-[acp] <=> (R)-3-Hydroxydodecanoyl-[acp]  (intracellular)
   Genes: Lm4b_02493

34. (3R)-3-Hydroxydecanoyl-[acyl-carrier-protein]:NADP+ oxidoreductase, EC 1.1.1.100, 2.3.1.85, 2.3.1.86
   H(+) + 3-Oxodecanoyl-[acp] + NADPH <=> (3R)-3-Hydroxydecanoyl-[acyl-carrier protein] + NADP(+)  (intracellular)
   Genes: Lm4b_01403 or Lm4b_01823 or Lm4b_02788

35. (3R)-3-Hydroxybutanoyl-[acyl-carrier-protein] hydro-lyase, EC 2.3.1.85, 2.3.1.86, 4.2.1.58, 4.2.1.59, 4.2.1.60, 4.2.1.61
   H2O + trans-Dec-2-enoyl-[acp] <=> (3R)-3-Hydroxydecanoyl-[acyl-carrier protein]  (intracellular)
   Genes: Lm4b_02493

36. (3R)-3-Hydroxyoctanoyl-[acyl-carrier-protein]:NADP+ oxidoreductase, EC 1.1.1.100, 2.3.1.85, 2.3.1.86
   H(+) + 3-Oxooctanoyl-[acp] + NADPH <=> (3R)-3-Hydroxyoctanoyl-[acyl-carrier protein] + NADP(+)  (intracellular)
   Genes: Lm4b_01403 or Lm4b_01823 or Lm4b_02788

37. (3R)-3-Hydroxybutanoyl-[acyl-carrier-protein] hydro-lyase, EC 2.3.1.85, 2.3.1.86, 4.2.1.58, 4.2.1.59, 4.2.1.61
   H2O + trans-Oct-2-enoyl-[acp] <=> (3R)-3-Hydroxyoctanoyl-[acyl-carrier protein]  (intracellular)
   Genes: Lm4b_02493

38. (3R)-3-Hydroxyhexanoyl-[acyl-carrier-protein]:NADP+ oxidoreductase, EC 1.1.1.100, 2.3.1.85, 2.3.1.86
   H(+) + 3-Oxohexanoyl-[acp] + NADPH <=> (R)-3-Hydroxyhexanoyl-[acp] + NADP(+)  (intracellular)
   Genes: Lm4b_01403 or Lm4b_01823 or Lm4b_02788

39. (3R)-3-Hydroxybutanoyl-[acyl-carrier-protein] hydro-lyase, EC 2.3.1.85, 2.3.1.86, 4.2.1.58, 4.2.1.59
   H2O + trans-Hex-2-enoyl-[acp] <=> (R)-3-Hydroxyhexanoyl-[acp]  (intracellular)
   Genes: Lm4b_02493

40. (3R)-3-Hydroxybutanoyl-[acyl-carrier protein]:NADP+ oxidoreductase, EC 1.1.1.100, 2.3.1.85, 2.3.1.86
   H(+) + acetoacetyl-[acyl-carrier protein] + NADPH <=> NADP(+) + (3R)-3-Hydroxybutanoyl-[acyl-carrier protein]  (intracellular)
   Genes: Lm4b_01403 or Lm4b_01823 or Lm4b_02788

41. (3R)-3-Hydroxybutanoyl-[acyl-carrier-protein] hydro-lyase, EC 4.2.1.58, 4.2.1.59
   H2O + But-2-enoyl-[acyl-carrier protein] <=> (3R)-3-Hydroxybutanoyl-[acyl-carrier protein]  (intracellular)
   Genes: Lm4b_02493

42. Malonyl-CoA:[acyl-carrier-protein] S-malonyltransferase, EC 2.3.1.0, 2.3.1.39, 2.3.1.85, 2.3.1.86
   CoA + carboxyacetyl-[acyl-carrier protein] <=> malonyl-CoA(5-) + holo-[acyl-carrier protein]  (intracellular)
   Genes: Lm4b_01824

43. Acetyl-CoA:carbon-dioxide ligase (ADP-forming), EC 6.4.1.2
   H(+) + malonyl-CoA(5-) + ADP + phosphate <=> acetyl-CoA(4-) + ATP + bicarbonate  (intracellular)
   Genes: Lm4b_01364 or Lm4b_01365 or Lm4b_01583 or Lm4b_01584

Genes: Lm4b_00829, Lm4b_00990, Lm4b_01702b, Lm4b_02493, Lm4b_02228, Lm4b_01403, Lm4b_01823, Lm4b_02788, Lm4b_02229, Lm4b_01824, Lm4b_01364, Lm4b_01365, Lm4b_01583, Lm4b_01584